# Cardiolipin Biosynthesis CL(10:0/10:0/i-17:0/i-18:0) (SMP0175807, PW177499)

Organism: Homo sapiens
Category: Metabolite Pathway / Metabolic

## Description
Cardiolipin (CL) is an important component of the inner mitochondrial membrane where it constitutes about 20% of the total lipid composition. It is essential for the optimal function of numerous enzymes that are involved in mitochondrial energy metabolism (Wikipedia). Cardiolipin biosynthesis occurs mainly in the mitochondria, but there also exists an alternative synthesis route for CDP-diacylglycerol that takes place in the endoplasmic reticulum. This second route may supplement this pathway. All membrane-localized enzymes are coloured dark green in the image. First, dihydroxyacetone phosphate (or glycerone phosphate) from glycolysis is used by the cytosolic enzyme glycerol-3-phosphate dehydrogenase [NAD(+)] to synthesize sn-glycerol 3-phosphate. Second, the mitochondrial outer membrane enzyme glycerol-3-phosphate acyltransferase esterifies an acyl-group to the sn-1 position of sn-glycerol 3-phosphate to form 1-acyl-sn-glycerol 3-phosphate (lysophosphatidic acid or LPA). Third, the enzyme 1-acyl-sn-glycerol-3-phosphate acyltransferase converts LPA into phosphatidic acid (PA or 1,2-diacyl-sn-glycerol 3-phosphate) by esterifying an acyl-group to the sn-2 position of the glycerol backbone. PA is then transferred to the inner mitochondrial membrane to continue cardiolipin synthesis. Fourth, magnesium-dependent phosphatidate cytidylyltransferase catalyzes the conversion of PA into CDP-diacylglycerol. Fifth, CDP-diacylglycerol--glycerol-3-phosphate 3-phosphatidyltransferase synthesizes phosphatidylglycerophosphate (PGP). Sixth, phosphatidylglycerophosphatase and protein-tyrosine phosphatase dephosphorylates PGP to form phosphatidylglycerol (PG). Last, cardiolipin synthase catalyzes the synthesis of cardiolipin by transferring a phosphatidyl group from a second CDP-diacylglycerol to PG. It requires a divalent metal cation cofactor.

## Proteins
Glycerol-3-phosphate dehydrogenase [NAD(+)], cytoplasmic (GPD1, P21695); 1-Acyl-sn-glycerol-3-phosphate acyltransferase epsilon (AGPAT5, Q9NUQ2); Phosphatidate cytidylyltransferase 2 (CDS2, O95674); CDP-diacylglycerol--glycerol-3-phosphate 3-phosphatidyltransferase, mitochondrial (PGS1, Q32NB8); Phosphatidylglycerophosphatase and protein-tyrosine phosphatase 1 (PTPMT1, Q8WUK0); Cardiolipin synthase (CRLS1, Q9UJA2); Glycerol-3-phosphate acyltransferase

## Genes in the diagram
GPAM

## Metabolites
CDP-DG(10:0/10:0); CDP-DG(i-17:0/i-18:0); Coenzyme A; Cytidine monophosphate; Cytidine triphosphate; Decanoyl-CoA; Dihydroxyacetone phosphate; Glycerol 3-phosphate; Hydrogen Ion; LysoPA(10:0/0:0); NAD; NADH; PA(10:0/10:0); PG(16:0/16:0); PGP(10:0/10:0); Phosphate; Pyrophosphate; Water

## Reactions among these elements
1. Dihydroxyacetone phosphate + NADH => Glycerol 3-phosphate + NAD; enzyme: Glycerol-3-phosphate dehydrogenase [NAD(+)], cytoplasmic (GPD1)
2. Decanoyl-CoA + Glycerol 3-phosphate => Coenzyme A + LysoPA(10:0/0:0); enzyme: Glycerol-3-phosphate acyltransferase (GPAM), glycerol-3-phosphate acyltransferase
3. LysoPA(10:0/0:0) + Decanoyl-CoA => Coenzyme A + PA(10:0/10:0); enzyme: 1-Acyl-sn-glycerol-3-phosphate acyltransferase epsilon

## References
PMID 16678169, PMID 21173190, PMID 22409430, PMID 18238778, PMID 16460752, PMID 24549054, PMID 7772607, PMID 14702039, PMID 17974005